Cardiolipin Biosynthesis CL(16:0/18:2(9Z,11Z)/18:2(9Z,11Z)/18:2(9Z,12Z)) (SMP0206360)

Organism: Homo sapiens
Category: Metabolic

Summary:
Cardiolipin (CL) is an important component of the inner mitochondrial membrane where it constitutes about 20% of the total lipid composition. It is essential for the optimal function of numerous enzymes that are involved in mitochondrial energy metabolism (Wikipedia). Cardiolipin biosynthesis occurs mainly in the mitochondria, but there also exists an alternative synthesis route for CDP-diacylglycerol that takes place in the endoplasmic reticulum. This second route may supplement this pathway. All membrane-localized enzymes are coloured dark green in the image. First, dihydroxyacetone phosphate (or glycerone phosphate) from glycolysis is used by the cytosolic enzyme glycerol-3-phosphate dehydrogenase [NAD(+)] to synthesize sn-glycerol 3-phosphate. Second, the mitochondrial outer membrane enzyme glycerol-3-phosphate acyltransferase esterifies an acyl-group to the sn-1 position of sn-glycerol 3-phosphate to form 1-acyl-sn-glycerol 3-phosphate (lysophosphatidic acid or LPA). Third, the enzyme 1-acyl-sn-glycerol-3-phosphate acyltransferase converts LPA into phosphatidic acid (PA or 1,2-diacyl-sn-glycerol 3-phosphate) by esterifying an acyl-group to the sn-2 position of the glycerol backbone. PA is then transferred to the inner mitochondrial membrane to continue cardiolipin synthesis. Fourth, magnesium-dependent phosphatidate cytidylyltransferase catalyzes the conversion of PA into CDP-diacylglycerol. Fifth, CDP-diacylglycerol--glycerol-3-phosphate 3-phosphatidyltransferase synthesizes phosphatidylglycerophosphate (PGP). Sixth, phosphatidylglycerophosphatase and protein-tyrosine phosphatase dephosphorylates PGP to form phosphatidylglycerol (PG). Last, cardiolipin synthase catalyzes the synthesis of cardiolipin by transferring a phosphatidyl group from a second CDP-diacylglycerol to PG. It requires a divalent metal cation cofactor.

References:
PMID 16678169, PMID 21173190, PMID 22409430, PMID 18238778, PMID 24549054, PMID 7772607, PMID 14702039, PMID 17974005